Peptidoglycan biosynthesis in Mycobacterium sp. EPa45
Subsystem of KBase model GCF_001021385.1, a genome-scale metabolic model of Mycobacterium sp. EPa45. It holds 7 reactions and 8 genes.
The model file names no subsystems; reactions are grouped by the subsystem or pathway that their identifiers have in BiGG, VMH, KEGG or MetaCyc, so a group may be only a fragment of its pathway.

1. Undecaprenyl-diphosphate phosphohydrolase (rxn03901_c0), EC 3.6.1.27
   H2O + Bactoprenyl diphosphate → Phosphate + 2 H+ + Undecaprenylphosphate  (cytosol)
   Genes: AB431_RS18430
   KEGG R05627

2. UDPMurAc(oyl-L-Ala-D-gamma-Glu-L-Lys-D-Ala-D-Ala):undecaprenyl-phosphate phospho-N-acetylmuramoyl-pentapeptide-transferase (rxn03903_c0), EC 2.7.8.13
   Undecaprenylphosphate + UDPMurAc(oyl-L-Ala-D-gamma-Glu-L-Lys-D-Ala-D-Ala) ⇌ UMP + MurAc(oyl-L-Ala-D-gamma-Glu-L-Lys-D-Ala-D-Ala)-diphospho- undecaprenol  (cytosol)
   Genes: AB431_RS18625
   KEGG R05629

3. UDP-N-acetylmuramoyl-L-alanyl-gamma-D-glutamyl-meso-2,6-diaminopimeloyl-D-alanyl-D-alanine:undecaprenyl-phosphate phospho-N-acetylmuramoyl-pentapeptide-transferase (rxn03904_c0), EC 2.7.8.13
   Undecaprenylphosphate + UDP-N-acetylmuramoyl-L-alanyl-D-glutamyl-6-carboxy-L-lysyl-D-alanyl- D-alanine ⇌ UMP + Undecaprenyl-diphospho-N-acetylmuramoyl-L-alanyl-D-glutamyl-meso-2-6-diaminopimeloyl-D-alanyl-D-alanine  (cytosol)
   Genes: AB431_RS18625
   KEGG R05630

4. UDP-N-acetyl-D-glucosamine:undecaprenyl-diphospho-N-acetylmuramoyl-L-alanyl-gamma-D-glutamyl-meso-2,6-diaminopimeloyl-D-alanyl-D-alanine 4-beta-N-acetylglucosaminlytransferase (rxn03408_c0), EC 2.4.1.227
   UDP-N-acetylglucosamine + Undecaprenyl-diphospho-N-acetylmuramoyl-L-alanyl-D-glutamyl-meso-2-6-diaminopimeloyl-D-alanyl-D-alanine ⇌ UDP + Undecaprenyl-diphospho-N-acetylmuramoyl--N-acetylglucosamine-L-ala-D-glu-meso-2-6-diaminopimeloyl-D-ala-D-ala  (cytosol)
   Genes: AB431_RS18610
   KEGG R05032

5. Undecaprenyl-diphospho-N-acetylmuramoyl-(N-acetylglucosamine)- (rxn03409_c0), EC 6.3.1.2
   ATP + NH3 + Undecaprenyl-diphospho-N-acetylmuramoyl--N-acetylglucosamine-L-ala-D-glu-meso-2-6-diaminopimeloyl-D-ala-D-ala → ADP + Phosphate + H+ + Undecaprenyl-diphospho-N-acetylmuramoyl-(N-acetylglucosamine)-L-alanyl-D-glutaminyl-meso-2,6-diaminopimeloyl-D-alanyl-D-alanine  (cytosol)
   Genes: AB431_RS18940 and AB431_RS27405 and AB431_RS19540 and AB431_RS20085 and AB431_RS18975

6. UDP-N-acetyl-D-glucosamine:N-acetyl-alpha-D-muramyl(oyl-L-Ala-gamma-D-Glu-L-Lys-D-Ala-D-Ala)-diphosphoundecaprenol 4-beta-N-acetylglucosaminlytransferase (rxn03933_c0), EC 2.4.1.227
   UDP-N-acetylglucosamine + MurAc(oyl-L-Ala-D-gamma-Glu-L-Lys-D-Ala-D-Ala)-diphospho- undecaprenol ⇌ UDP + Undecaprenyl-diphospho-N-acetylmuramoyl-(N-acetylglucosamine)-L-alanyl-gamma-D-glutamyl-L-lysyl-D-alanyl-D-alanine  (cytosol)
   Genes: AB431_RS18610
   KEGG R05662

7. Undecaprenyl-diphospho-N-acetylmuramoyl-(N-acetylglucosamine)-L-alanyl-gamma-D-glutamyl-L-lysyl-D-alanyl-D-alanine:ammonia ligase (ADP-forming) (rxn03407_c0), EC 6.3.5.-
   ATP + NH3 + Undecaprenyl-diphospho-N-acetylmuramoyl-(N-acetylglucosamine)-L-alanyl-gamma-D-glutamyl-L-lysyl-D-alanyl-D-alanine → ADP + Phosphate + H+ + Undecaprenyl-diphospho-N-acetylmuramoyl-(N-acetylglucosamine)-L-alanyl-D-isoglutaminyl-L-lysyl-D-alanyl-D-alanine  (cytosol)
   Genes: AB431_RS18940 and AB431_RS27405 and AB431_RS19540 and AB431_RS18975 and AB431_RS20085
   KEGG R05030

Genes: AB431_RS18610, AB431_RS18625, AB431_RS18940, AB431_RS27405, AB431_RS19540, AB431_RS18975, AB431_RS20085, AB431_RS18430